One subsystem of blankName (saracardoso/Metabolic_Models), a genome-scale metabolic model of Homo sapiens: 15 reactions and 13 genes.

1. MAR04592, EC 1.1.1.21
   D-xylose + H+ + NADPH => NADP+ + xylitol  (cytosol)
   Genes: AKR1B1 or AKR1B10 Closed in the default model.

2. MAR04591, EC 1.1.1.15
   NAD+ + xylitol => H+ + L-xylulose + NADH  (cytosol)
   Genes: PECR or MECR
   Evidence: PMID 13373783 Closed in the default model.

3. MAR04590, EC 1.1.1.10
   H+ + L-xylulose + NADPH => NADP+ + xylitol  (cytosol)
   Genes: DCXR
   Evidence: PMID 28341, 4397414, 6821187

4. MAR04593, EC 1.1.1.9
   NAD+ + xylitol => D-xylulose + H+ + NADH  (cytosol)
   Genes: SORD

5. MAR08342
   H+ + L-xylulose + NADH <=> L-arabitol + NAD+  (cytosol)

6. MAR04595, EC 2.7.1.17
   ADP + D-xylulose-5-phosphate + H+ => ATP + D-xylulose  (cytosol)
   Genes: XYLB Closed in the default model.

7. MAR08341, EC 1.1.1.21, 1.1.1.2
   H+ + L-arabinose + NADPH => L-arabitol + NADP+  (cytosol)
   Genes: AKR7A2 or AKR1B1 or AKR1A1

8. MAR08344
   glucuronate + H+ + NADPH <=> L-gulonate + NADP+  (endoplasmic reticulum)
   Genes: AKR1A1

9. MAR08352
   3-dehydro-L-gulonate + H+ + NADH => L-gulonate + NAD+  (cytosol)
   Genes: CRYL1 Closed in the default model.

10. MAR06537, EC 1.1.1.2
   glucuronate + H+ + NADPH <=> L-gulonate + NADP+  (cytosol)
   Genes: AKR1A1
   Evidence: PMID 1748675

11. MAR08353
   3-dehydro-L-gulonate + H+ => CO2 + L-xylulose  (cytosol) Closed in the default model.

12. MAR08726
   ATP + D-ribulose => ADP + H+ + ribulose-5-phosphate  (cytosol)
   Genes: RBKS

13. MAR08727, EC 2.4.1.117
   H2O + UDP-glucuronate => D-glucuronate 1-phosphate + 2 H+ + UMP  (cytosol)
   Genes: ALG5

14. MAR08728
   D-glucuronate 1-phosphate + H2O => glucuronate + Pi  (cytosol)

15. MAR08729, EC 4.1.1.35
   H2O + UDP-glucuronate => glucuronate + H+ + UDP  (cytosol)
   Genes: UXS1

Subsystem: Pentose and glucuronate interconversions